Pathway: Bacterial secretion system - Streptococcus dysgalactiae subsp. equisimilis AC-2713
KEGG pathway sdc03070
Organism: Streptococcus dysgalactiae subsp. equisimilis AC-2713 (Prokaryotes > Bacteria > Bacilli > Streptococcus)
Derived from the reference map by orthology, which does not show that the pathway is active here.
Class: Environmental Information Processing > Membrane transport

Gram-negative bacteria secrete a wide range of proteins whose functions include biogenesis of organelles, such as pilli and flagella, nutrient acquisition, virulence, and efflux of drugs and other toxins. Six distinct secretion systems have been shown to mediate protein export through the inner and outer membranes of Gram-negative bacteria. These pathways are highly conserved throughout the Gram-negative bacterial species. In Gram-positive bacteria, secreted proteins are commonly translocated across the single membrane by the Sec pathway or the two-arginine (Tat) pathway.

Genes:
* secY (SDSE_0093): Preprotein translocase subunit SecY [K03076]
* yajC (SDSE_0248): UPF0092 membrane protein BUsg_126 [K03210]
* oxaA (SDSE_0425): Membrane protein oxaA 2 Flags: Precursor [K03217]
* secG (SDSE_0566): Probable protein-export membrane protein secG [K03075]
* ftsY (SDSE_0610): Signal recognition 54 kDa protein [K03110]
* ffh (SDSE_0990): Signal recognition particle 54 kDa protein 2 [K03106; EC 3.6.5.4]
* SDSE_1354: Protein virD4 [K03205; EC 7.4.2.8]
* secA (SDSE_1949): Protein translocase subunit secA [K03070; EC 7.4.2.8]
* SDSE_2053: Membrane protein oxaA 1 Flags: Precursor [K03217]
* secE (SDSE_2128): preprotein translocase subunit SecE [K03073]

Compounds on the reference map, across all species:
ATP
